One subsystem of AGORA2 Streptococcus mutans ST1, a genome-scale metabolic model of Streptococcus mutans ST1, version 2.01: 8 reactions and 12 genes.

1. D-Glutamate hydro-lyase (cyclizing)
   D-Glutamate <=> 5-Oxo-D-proline + H2O  (cytosol)
   Genes: SMU83_RS05880 or pheA

2. glutamate racemase, EC 5.1.1.3
   D-Glutamate <=> L-glutamate  (cytosol)
   Genes: 857118.3.424.peg

3. L-Alanine Transaminase, EC 2.6.1.2
   2-Oxoglutarate + L-alanine <=> L-glutamate + Pyruvate  (cytosol)
   Genes: 857118.3.1279.peg

4. ATP:L-glutamate 1-phosphotransferase
   ATP + L-glutamate + H+ <=> ADP + L-Glutamyl 1-phosphate  (cytosol)
   Genes: WP_002262488.1 or SMU83_RS06680

5. Glutamine Synthetase, EC 6.3.1.2
   ATP + L-glutamate + Ammonium => ADP + L-glutamine + H+ + phosphate  (cytosol)
   Genes: 857118.3.596_18.peg

6. L-Glutamate:NADP+ oxidoreductase (transaminating), EC 1.4.1.13
   2 L-glutamate + NADP+ <=> 2-Oxoglutarate + L-glutamine + H+ + NADPH  (cytosol)
   Genes: (SMU83_RS06705 or SMU83_RS06700) and unknown gene

7. glutamate dehydrogenase (NADP), EC 1.4.1.4
   L-glutamate + H2O + NADP+ <=> 2-Oxoglutarate + H+ + NADPH + Ammonium  (cytosol)
   Genes: 857118.3.1752_8.peg

8. glutamate synthase (NADH2), EC 1.4.1.13
   2-Oxoglutarate + L-glutamine + H+ + NADH => 2 L-glutamate + NAD+  (cytosol)
   Genes: 857118.3.594_2.peg or 857118.3.595_1.peg

Subsystem: Glutamate metabolism